prepared_model (Unsaif/metabolic_modelling_advancements): Amino Acid Metabolism
Organism: Pseudomonas putida KT2440
3 reactions and 3 genes.
The model file names no subsystems; reactions are grouped by the subsystem or pathway that their identifiers have in BiGG, VMH, KEGG or MetaCyc, so a group may be only a fragment of its pathway.

1. Carboxyspermidine dehydrogenase, EC 1.5.1.43
   L-Aspartate 4-semialdehyde + H+ + Nicotinamide adenine dinucleotide phosphate - reduced + Putrescine -> Carboxyspermidine + H2O + Nicotinamide adenine dinucleotide phosphate  (cytosol)
   Genes: PP_2928

2. Carboxynorspermidine decarboxylase, EC 4.1.1.96
   Carboxyspermidine + H+ -> CO2 + Spermidine  (cytosol)
   Genes: nspC [PP_2929]

3. PUTA3, EC 1.5.1.12, 1.2.1.88
   L-Glutamate 5-semialdehyde + H2O + Nicotinamide adenine dinucleotide -> L-Glutamate + 2 H+ + Nicotinamide adenine dinucleotide - reduced  (cytosol)
   Genes: putA [PP_4947]